Fatty acid degradation - Klebsiella pneumoniae 34618
KEGG pathway kpnu00071
Organism: Klebsiella pneumoniae 34618 (Prokaryotes > Bacteria > Enterobacteria > Klebsiella)
Projected from a reference pathway through KEGG orthologs, so not all of it need apply to this organism.
Class: Metabolism > Lipid metabolism

## beta-Oxidation (module M00087, complete in this genome)
(1) Palmitoyl-CoA => trans-Hexadec-2-enoyl-CoA. Palmitoyl-CoA + FAD <=> trans-Hexadec-2-enoyl-CoA + FADH2 (R01279, EC 1.3.99.-). Catalysed by acyl-CoA dehydrogenase: fadE (LI86_21510).
(2) trans-Hexadec-2-enoyl-CoA <=> (S)-3-Hydroxyhexadecanoyl-CoA. (S)-3-Hydroxyhexadecanoyl-CoA <=> trans-Hexadec-2-enoyl-CoA + H2O (R04738, EC 4.2.1.17). Catalysed by enoyl-CoA hydratase: LI86_14255; 3-hydroxyacyl-CoA dehydrogenase / enoyl-CoA hydratase / 3-hydroxybutyryl-CoA epimerase: fadJ (LI86_07450); 3-hydroxyacyl-CoA dehydrogenase / enoyl-CoA hydratase / 3-hydroxybutyryl-CoA epimerase / enoyl-CoA isomerase: fadB (LI86_25560).
(3) (S)-3-Hydroxyhexadecanoyl-CoA <=> 3-Oxopalmitoyl-CoA. (S)-3-Hydroxyhexadecanoyl-CoA + NAD+ <=> 3-Oxopalmitoyl-CoA + NADH + H+ (R04737, EC 1.1.1.35). Catalysed by 3-hydroxyacyl-CoA dehydrogenase / enoyl-CoA hydratase / 3-hydroxybutyryl-CoA epimerase: fadJ; 3-hydroxyacyl-CoA dehydrogenase / enoyl-CoA hydratase / 3-hydroxybutyryl-CoA epimerase / enoyl-CoA isomerase: fadB.
(4) 3-Oxopalmitoyl-CoA <=> Tetradecanoyl-CoA + Acetyl-CoA. Tetradecanoyl-CoA + Acetyl-CoA <=> CoA + 3-Oxopalmitoyl-CoA (R03991, EC 2.3.1.16). Catalysed by acetyl-CoA acyltransferase: fadA (LI86_25565), fadI (LI86_07445).
(5) Tetradecanoyl-CoA => trans-Tetradec-2-enoyl-CoA. Tetradecanoyl-CoA + FAD <=> trans-Tetradec-2-enoyl-CoA + FADH2 (R03990, EC 1.3.99.-). Catalysed by acyl-CoA dehydrogenase: fadE.
(6) trans-Tetradec-2-enoyl-CoA <=> (S)-3-Hydroxytetradecanoyl-CoA. (S)-3-Hydroxytetradecanoyl-CoA <=> trans-Tetradec-2-enoyl-CoA + H2O (R04740, EC 4.2.1.17). Catalysed by enoyl-CoA hydratase: LI86_14255; 3-hydroxyacyl-CoA dehydrogenase / enoyl-CoA hydratase / 3-hydroxybutyryl-CoA epimerase: fadJ; 3-hydroxyacyl-CoA dehydrogenase / enoyl-CoA hydratase / 3-hydroxybutyryl-CoA epimerase / enoyl-CoA isomerase: fadB.
(7) (S)-3-Hydroxytetradecanoyl-CoA <=> 3-Oxotetradecanoyl-CoA. (S)-3-Hydroxytetradecanoyl-CoA + NAD+ <=> 3-Oxotetradecanoyl-CoA + NADH (R04739, EC 1.1.1.35). Catalysed by 3-hydroxyacyl-CoA dehydrogenase / enoyl-CoA hydratase / 3-hydroxybutyryl-CoA epimerase: fadJ; 3-hydroxyacyl-CoA dehydrogenase / enoyl-CoA hydratase / 3-hydroxybutyryl-CoA epimerase / enoyl-CoA isomerase: fadB.
(8) 3-Oxotetradecanoyl-CoA <=> Lauroyl-CoA + Acetyl-CoA. Lauroyl-CoA + Acetyl-CoA <=> CoA + 3-Oxotetradecanoyl-CoA (R03858, EC 2.3.1.16). Catalysed by acetyl-CoA acyltransferase: fadA, fadI.
(9) Lauroyl-CoA => 2-trans-Dodecenoyl-CoA. Lauroyl-CoA + FAD <=> 2-trans-Dodecenoyl-CoA + FADH2 (R03857, EC 1.3.99.-). Catalysed by acyl-CoA dehydrogenase: fadE.
(10) 2-trans-Dodecenoyl-CoA <=> (S)-3-Hydroxydodecanoyl-CoA. (S)-3-Hydroxydodecanoyl-CoA <=> 2-trans-Dodecenoyl-CoA + H2O (R04170, EC 4.2.1.17). Catalysed by enoyl-CoA hydratase: LI86_14255; 3-hydroxyacyl-CoA dehydrogenase / enoyl-CoA hydratase / 3-hydroxybutyryl-CoA epimerase: fadJ; 3-hydroxyacyl-CoA dehydrogenase / enoyl-CoA hydratase / 3-hydroxybutyryl-CoA epimerase / enoyl-CoA isomerase: fadB.
(11) (S)-3-Hydroxydodecanoyl-CoA <=> 3-Oxododecanoyl-CoA. (S)-3-Hydroxydodecanoyl-CoA + NAD+ <=> 3-Oxododecanoyl-CoA + NADH + H+ (R04741, EC 1.1.1.35). Catalysed by 3-hydroxyacyl-CoA dehydrogenase / enoyl-CoA hydratase / 3-hydroxybutyryl-CoA epimerase: fadJ; 3-hydroxyacyl-CoA dehydrogenase / enoyl-CoA hydratase / 3-hydroxybutyryl-CoA epimerase / enoyl-CoA isomerase: fadB.
(12) 3-Oxododecanoyl-CoA <=> Decanoyl-CoA + Acetyl-CoA. Decanoyl-CoA + Acetyl-CoA <=> CoA + 3-Oxododecanoyl-CoA (R04742, EC 2.3.1.16). Catalysed by acetyl-CoA acyltransferase: fadA, fadI.
(13) Decanoyl-CoA => trans-Dec-2-enoyl-CoA. Decanoyl-CoA + FAD <=> trans-Dec-2-enoyl-CoA + FADH2 (R04754, EC 1.3.99.-). Catalysed by acyl-CoA dehydrogenase: fadE.
(14) trans-Dec-2-enoyl-CoA <=> (S)-Hydroxydecanoyl-CoA. (S)-Hydroxydecanoyl-CoA <=> trans-Dec-2-enoyl-CoA + H2O (R04744, EC 4.2.1.17). Catalysed by enoyl-CoA hydratase: LI86_14255; 3-hydroxyacyl-CoA dehydrogenase / enoyl-CoA hydratase / 3-hydroxybutyryl-CoA epimerase: fadJ; 3-hydroxyacyl-CoA dehydrogenase / enoyl-CoA hydratase / 3-hydroxybutyryl-CoA epimerase / enoyl-CoA isomerase: fadB.
(15) (S)-Hydroxydecanoyl-CoA <=> 3-Oxodecanoyl-CoA. Reaction R04743. No gene is listed for this step.
(16) 3-Oxodecanoyl-CoA <=> Octanoyl-CoA + Acetyl-CoA. Octanoyl-CoA + Acetyl-CoA <=> CoA + 3-Oxodecanoyl-CoA (R03778, EC 2.3.1.16). Catalysed by acetyl-CoA acyltransferase: fadA, fadI.
(17) Octanoyl-CoA => trans-Oct-2-enoyl-CoA. Octanoyl-CoA + FAD <=> trans-Oct-2-enoyl-CoA + FADH2 (R03777, EC 1.3.99.-). Catalysed by acyl-CoA dehydrogenase: fadE.
(18) trans-Oct-2-enoyl-CoA <=> (S)-3-Hydroxyoctanoyl-CoA. (S)-3-Hydroxyoctanoyl-CoA <=> trans-Oct-2-enoyl-CoA + H2O (R04746, EC 4.2.1.17). Catalysed by enoyl-CoA hydratase: LI86_14255; 3-hydroxyacyl-CoA dehydrogenase / enoyl-CoA hydratase / 3-hydroxybutyryl-CoA epimerase: fadJ; 3-hydroxyacyl-CoA dehydrogenase / enoyl-CoA hydratase / 3-hydroxybutyryl-CoA epimerase / enoyl-CoA isomerase: fadB.
(19) (S)-3-Hydroxyoctanoyl-CoA <=> 3-Oxooctanoyl-CoA. (S)-3-Hydroxyoctanoyl-CoA + NAD+ <=> 3-Oxooctanoyl-CoA + NADH + H+ (R04745, EC 1.1.1.35). Catalysed by 3-hydroxyacyl-CoA dehydrogenase / enoyl-CoA hydratase / 3-hydroxybutyryl-CoA epimerase: fadJ; 3-hydroxyacyl-CoA dehydrogenase / enoyl-CoA hydratase / 3-hydroxybutyryl-CoA epimerase / enoyl-CoA isomerase: fadB.
(20) 3-Oxooctanoyl-CoA <=> Hexanoyl-CoA + Acetyl-CoA. Hexanoyl-CoA + Acetyl-CoA <=> CoA + 3-Oxooctanoyl-CoA (R04747, EC 2.3.1.16). Catalysed by acetyl-CoA acyltransferase: fadA, fadI.
(21) Hexanoyl-CoA => trans-Hex-2-enoyl-CoA. Hexanoyl-CoA + FAD <=> trans-Hex-2-enoyl-CoA + FADH2 (R04751, EC 1.3.99.-). Catalysed by acyl-CoA dehydrogenase: fadE.
(22) trans-Hex-2-enoyl-CoA <=> (S)-Hydroxyhexanoyl-CoA. (S)-Hydroxyhexanoyl-CoA <=> trans-Hex-2-enoyl-CoA + H2O (R04749, EC 4.2.1.17). Catalysed by enoyl-CoA hydratase: LI86_14255; 3-hydroxyacyl-CoA dehydrogenase / enoyl-CoA hydratase / 3-hydroxybutyryl-CoA epimerase: fadJ; 3-hydroxyacyl-CoA dehydrogenase / enoyl-CoA hydratase / 3-hydroxybutyryl-CoA epimerase / enoyl-CoA isomerase: fadB.
(23) (S)-Hydroxyhexanoyl-CoA <=> 3-Oxohexanoyl-CoA. (S)-Hydroxyhexanoyl-CoA + NAD+ <=> 3-Oxohexanoyl-CoA + NADH + H+ (R04748, EC 1.1.1.35). Catalysed by 3-hydroxyacyl-CoA dehydrogenase / enoyl-CoA hydratase / 3-hydroxybutyryl-CoA epimerase: fadJ; 3-hydroxyacyl-CoA dehydrogenase / enoyl-CoA hydratase / 3-hydroxybutyryl-CoA epimerase / enoyl-CoA isomerase: fadB.
(24) 3-Oxohexanoyl-CoA <=> Butanoyl-CoA + Acetyl-CoA. Acetyl-CoA + Butanoyl-CoA <=> CoA + 3-Oxohexanoyl-CoA (R01177, EC 2.3.1.16, 2.3.1.9). Catalysed by acetyl-CoA C-acetyltransferase: LI86_04775, LI86_13015, LI86_11100; acetyl-CoA acyltransferase: fadA, fadI.
(25) Butanoyl-CoA => Crotonoyl-CoA. Butanoyl-CoA + FAD <=> FADH2 + Crotonoyl-CoA (R01175, EC 1.3.99.-). Catalysed by acyl-CoA dehydrogenase: fadE.
(26) Crotonoyl-CoA <=> (S)-3-Hydroxybutanoyl-CoA. (S)-3-Hydroxybutanoyl-CoA <=> Crotonoyl-CoA + H2O (R03026, EC 4.2.1.17). Catalysed by enoyl-CoA hydratase: LI86_14255; 3-hydroxyacyl-CoA dehydrogenase / enoyl-CoA hydratase / 3-hydroxybutyryl-CoA epimerase: fadJ; 3-hydroxyacyl-CoA dehydrogenase / enoyl-CoA hydratase / 3-hydroxybutyryl-CoA epimerase / enoyl-CoA isomerase: fadB.
(27) (S)-3-Hydroxybutanoyl-CoA <=> Acetoacetyl-CoA. (S)-3-Hydroxybutanoyl-CoA + NAD+ <=> Acetoacetyl-CoA + NADH + H+ (R01975, EC 1.1.1.35). Catalysed by 3-hydroxyacyl-CoA dehydrogenase / enoyl-CoA hydratase / 3-hydroxybutyryl-CoA epimerase: fadJ; 3-hydroxyacyl-CoA dehydrogenase / enoyl-CoA hydratase / 3-hydroxybutyryl-CoA epimerase / enoyl-CoA isomerase: fadB.
(28) Acetoacetyl-CoA <=> Acetyl-CoA. 2 Acetyl-CoA <=> CoA + Acetoacetyl-CoA (R00238, EC 2.3.1.16, 2.3.1.9). Catalysed by acetyl-CoA C-acetyltransferase: LI86_04775, LI86_13015, LI86_11100; acetyl-CoA acyltransferase: fadA, fadI.

## Further reactions
* Hexadecanoic acid <=> Palmitoyl-CoA. ATP + Hexadecanoic acid + CoA <=> AMP + Palmitoyl-CoA + Diphosphate (R01280, EC 6.2.1.3). Catalysed by long-chain-fatty-acid---CoA ligase: LI86_09670.
* (S)-3-Hydroxybutanoyl-CoA <=> (R)-3-Hydroxybutanoyl-CoA (R03276, EC 5.1.2.3). Catalysed by 3-hydroxyacyl-CoA dehydrogenase / enoyl-CoA hydratase / 3-hydroxybutyryl-CoA epimerase: fadJ; 3-hydroxyacyl-CoA dehydrogenase / enoyl-CoA hydratase / 3-hydroxybutyryl-CoA epimerase / enoyl-CoA isomerase: fadB.
* Acyl-carrier protein + Long-chain fatty acid <=> Long-chain acyl-[acyl-carrier protein]. ATP + Long-chain fatty acid + Acyl-carrier protein <=> AMP + Diphosphate + Long-chain acyl-[acyl-carrier protein] (R01406, EC 6.2.1.20). Catalysed by acyl-[acyl-carrier-protein]-phospholipid O-acyltransferase / long-chain-fatty-acid--[acyl-carrier-protein] ligase: LI86_04905.
* cis,cis-3,6-Dodecadienoyl-CoA <=> trans,cis-Lauro-2,6-dienoyl-CoA (R04756, EC 5.3.3.8). Catalysed by 3-hydroxyacyl-CoA dehydrogenase / enoyl-CoA hydratase / 3-hydroxybutyryl-CoA epimerase / enoyl-CoA isomerase: fadB.
* Primary alcohol <=> Aldehyde. Primary alcohol + NAD+ <=> Aldehyde + NADH + H+ (R00623, EC 1.1.1.1). Catalysed by alcohol dehydrogenase: LI86_26260; S-(hydroxymethyl)glutathione dehydrogenase / alcohol dehydrogenase: LI86_11615; acetaldehyde dehydrogenase / alcohol dehydrogenase: LI86_10335; alcohol dehydrogenase, propanol-preferring: adhP (LI86_12130).
* Oxidized rubredoxin => Reduced rubredoxin. 2 Reduced rubredoxin + NAD+ + H+ <=> 2 Oxidized rubredoxin + NADH (R02000, EC 1.18.1.3). Catalysed by 3-phenylpropionate/trans-cinnamate dioxygenase ferredoxin reductase component: LI86_04260.

## Modules complete in this genome
* beta-Oxidation, acyl-CoA synthesis (M00086)
* beta-Oxidation (M00087)
